Fructose and mannose metabolism in Bacteroides eggerthii DSM 20697
Subsystem of AGORA 1.03 Bacteroides eggerthii DSM 20697, a genome-scale metabolic model of Bacteroides eggerthii DSM 20697. It holds 13 reactions and 13 genes.

- D-Fructose 1-phosphate <=> Dihydroxyacetone phosphate + D-Glyceraldehyde in the cytosol. D-Fructose 1-Phosphate D-Glyceraldehyde-3-Phosphate-Lyase (EC 4.1.2.13), encoded by 483216.6.peg.1116.
- L-Rhamnulose 1-phosphate <=> Dihydroxyacetone phosphate + (S)-lactaldehyde in the cytosol. Rhamnulose-1-phosphate aldolase (EC 4.1.2.19), encoded by 483216.6.peg.2627.
- L-fucose <=> L-fuculose in the cytosol. L-fucose isomerase (EC 5.3.1.3), encoded by 483216.6.peg.2986.
- GDP-4-dehydro-6-deoxy-alpha-D-mannose(2-) + H+ + NADPH => GDP-L-fucose(2-) + NADP+ in the cytosol. GDP-L-Fucose Synthase (EC 1.1.1.271), encoded by 483216.6.peg.1987.
- ATP + D-Mannose => ADP + H+ + D-Mannose 6-phosphate in the cytosol. Hexokinase (D-Mannose:ATP) (EC 2.7.1.1, 2.7.1.7), no gene assigned.
- D-Mannose 6-phosphate <=> D-Fructose 6-phosphate in the cytosol. Mannose-6-Phosphate Isomerase (EC 5.3.1.8), encoded by 483216.6.peg.1175.
- D-Mannose 1-phosphate <=> D-Mannose 6-phosphate in the cytosol. Phosphomannomutase (EC 5.4.2.8), encoded by 483216.6.peg.142.
- GDP + H+ + D-Mannose 1-phosphate => GDP-alpha-D-mannose(2-) + phosphate in the cytosol. Mannose-1-Phosphate Guanylyltransferase (GDP) (EC 2.7.7.22), encoded by 483216.6.peg.2794.
- L-Rhamnose <=> L-Rhamnulose in the cytosol. L-rhamnose isomerase (EC 5.3.1.14), encoded by 483216.6.peg.3411.
- ATP + L-Rhamnulose => ADP + H+ + L-Rhamnulose 1-phosphate in the cytosol. rhamnulokinase (EC 2.7.1.5), encoded by 483216.6.peg.3410.
- NAD+ + D-glucitol => D-Fructose + H+ + NADH in the cytosol. D-Sorbitol Dehydrogenase (D-Fructose Producing) (EC 1.1.1.14, 1.1.1.15), encoded by 483216.6.peg.137 or 483216.6.peg.1759.
- ATP + D-Fructose => ADP + D-Fructose 6-phosphate + H+ in the cytosol. Hexokinase (D-Fructose:ATP) (EC 2.7.1.1, 2.7.1.4), encoded by 483216.6.peg.3141.
- D-glucose <=> D-Fructose in the cytosol. xylose isomerase (EC 5.3.1.5), encoded by 483216.6.peg.2228.